One subsystem of Prokaryote_Universal (emmamglass/reconstructor), a genome-scale metabolic model of an organism or community that the file does not name: 3 reactions.
The model file names no subsystems; reactions are grouped by the subsystem or pathway that their identifiers have in BiGG, VMH, KEGG or MetaCyc, so a group may be only a fragment of its pathway.

1. rxn41879_c
   NAD + FORMYL-THF-GLU-N ⇌ NADH + H+ + 10-FORMYL-DIHYDROFOLATE-GLU-N  (cytosol)

2. rxn45995_c, EC 4.2.1.96
   4a-hydroxy-10-formyltetrahydrofolate ⇌ H2O + 10-FORMYL-DIHYDROFOLATE-GLU-N  (cytosol)

3. rxn43606_c
   O2 + L-Phenylalanine + FORMYL-THF-GLU-N ⇌ L-Tyrosine + 4a-hydroxy-10-formyltetrahydrofolate  (cytosol)

Subsystem: L-phenylalanine degradation V